One subsystem of universe_draft (cdanielmachado/carveme), a genome-scale metabolic model of an organism or community that the file does not name: 44 reactions.
The model file names no subsystems; reactions are grouped by the subsystem or pathway that their identifiers have in BiGG, VMH, KEGG or MetaCyc, so a group may be only a fragment of its pathway.

reaction | equation | compartment | EC | gene rule | PMID
GlcN-acylPI mannosyltransferase, endoplasmic reticulum | Dolichyl phosphate D mannose C21H38O9P + Glucosaminyl-acylphosphatidylinositol ⇌ Dolichol phosphate C15H27O4P + H+ + Mannosyl-glucosaminyl-acylphosphatidylinositiol (H2) | endoplasmic reticulum | - | - | -
B mannosyltransferase, endoplasmic reticulum | Dolichyl phosphate D mannose C21H38O9P + (mannosyl),(phosphoethanolaminyl)-mannosyl-glucosylaminyl-acylphosphatidylinositol (B) ⇌ Dolichol phosphate C15H27O4P + H+ + (dimannosyl),(phosphoethanolaminyl)-mannosyl-glucosylaminyl-acylphosphatidylinositol (H6) | endoplasmic reticulum | - | - | -
H2 mannosyltransferase, endoplasmic reticulum | Dolichyl phosphate D mannose C21H38O9P + Mannosyl-glucosaminyl-acylphosphatidylinositiol (H2) ⇌ Dolichol phosphate C15H27O4P + H+ + Dimannosyl-glucosaminyl-acylphosphatidylinositol (H3) | endoplasmic reticulum | - | - | -
H3 mannosyltransferase, endoplasmic reticulum | Dolichyl phosphate D mannose C21H38O9P + Dimannosyl-glucosaminyl-acylphosphatidylinositol (H3) ⇌ Dolichol phosphate C15H27O4P + H+ + Trimannosyl-glucosaminyl-acylphosphatidylinositol (H4) | endoplasmic reticulum | - | - | -
H5 mannosyltransferase, endoplasmic reticulum | Dolichyl phosphate D mannose C21H38O9P + Phosphoethanolaminyl-mannosyl-glucosylaminyl-acylphosphatidylinositol (H5) ⇌ Dolichol phosphate C15H27O4P + H+ + (mannosyl),(phosphoethanolaminyl)-mannosyl-glucosylaminyl-acylphosphatidylinositol (B) | endoplasmic reticulum | - | - | -
H6 mannosyltransferase, endoplasmic reticulum | Dolichyl phosphate D mannose C21H38O9P + (dimannosyl),(phosphoethanolaminyl)-mannosyl-glucosylaminyl-acylphosphatidylinositol (H6) ⇌ Dolichol phosphate C15H27O4P + H+ + (trimannosyl),(phosphoethanolaminyl)-mannosyl-glucosaminyl-acylphosphatidylinositol (M4C) | endoplasmic reticulum | - | - | -
H7 mannosyltransferase, endoplasmic reticulum | Dolichyl phosphate D mannose C21H38O9P + (phosphoethanolaminyl-dimannosyl),(phosphoethanolaminyl)-mannosyl-glucosaminyl-acylphosphatidylinositol (H7) ⇌ Dolichol phosphate C15H27O4P + H+ + ({[(mannosyl),(phosphoethanolaminyl)]-dimannosyl},{phosphoethanolaminyl})-mannosyl-glucosaminyl-acylphosphatidylinositol (M4B) | endoplasmic reticulum | - | - | -
H8 mannosyltransferase, endoplasmic reticulum | Dolichyl phosphate D mannose C21H38O9P + {[PE-Man-],[PE-]Man},{PE-}Man-GlcN-acylPI ⇌ Dolichol phosphate C15H27O4P + H+ + Mannosyl-3-(phosphoethanolaminyl-mannosyl)-glucosaminyl-acylphosphatidylinositol (M4A) | endoplasmic reticulum | - | - | -
GPIMTer L | 0.1 Dolmanp L c + Gacpail hs c ⇌ H+ + 0.1 Dolp L c + Mgacpail hs r | endoplasmic reticulum | - | - | -
BMTer L | 0.1 Dolmanp L c + Memgacpail hs r ⇌ H+ + 0.1 Dolp L c + M2emgacpail hs r | endoplasmic reticulum | - | - | -
H2MTer L | 0.1 Dolmanp L c + Mgacpail hs r ⇌ H+ + 0.1 Dolp L c + M2gacpail hs r | endoplasmic reticulum | - | - | -
H3MTer L | 0.1 Dolmanp L c + M2gacpail hs r ⇌ H+ + 0.1 Dolp L c + M3gacpail hs r | endoplasmic reticulum | - | - | -
H5MTer L | 0.1 Dolmanp L c + Emgacpail hs r ⇌ H+ + 0.1 Dolp L c + Memgacpail hs r | endoplasmic reticulum | - | - | -
H6MTer L | 0.1 Dolmanp L c + M2emgacpail hs r ⇌ H+ + 0.1 Dolp L c + M3emgacpail hs r | endoplasmic reticulum | - | - | -
H7MTer L | 0.1 Dolmanp L c + Em2emgacpail hs r ⇌ H+ + 0.1 Dolp L c + Mem2emgacpail hs r | endoplasmic reticulum | - | - | -
H8MTer L | 0.1 Dolmanp L c + Gpi hs r ⇌ H+ + 0.1 Dolp L c + M LPAREN em RPAREN 3gacpail hs r | endoplasmic reticulum | - | - | -
H8MTer U | 0.1 Dolmanp U c + Gpi hs r ⇌ H+ + 0.1 Dolp U c + M LPAREN em RPAREN 3gacpail hs r | endoplasmic reticulum | - | - | -
BMTer U | 0.1 Dolmanp U c + Memgacpail hs r ⇌ H+ + 0.1 Dolp U c + M2emgacpail hs r | endoplasmic reticulum | - | - | -
GPIMTer U | 0.1 Dolmanp U c + Gacpail hs c ⇌ H+ + 0.1 Dolp U c + Mgacpail hs r | endoplasmic reticulum | - | - | -
H2MTer U | 0.1 Dolmanp U c + Mgacpail hs r ⇌ H+ + 0.1 Dolp U c + M2gacpail hs r | endoplasmic reticulum | - | - | -
H3MTer U | 0.1 Dolmanp U c + M2gacpail hs r ⇌ H+ + 0.1 Dolp U c + M3gacpail hs r | endoplasmic reticulum | - | - | -
H5MTer U | 0.1 Dolmanp U c + Emgacpail hs r ⇌ H+ + 0.1 Dolp U c + Memgacpail hs r | endoplasmic reticulum | - | - | -
H6MTer U | 0.1 Dolmanp U c + M2emgacpail hs r ⇌ H+ + 0.1 Dolp U c + M3emgacpail hs r | endoplasmic reticulum | - | - | -
H7MTer U | 0.1 Dolmanp U c + Em2emgacpail hs r ⇌ H+ + 0.1 Dolp U c + Mem2emgacpail hs r | endoplasmic reticulum | - | - | -
M4B phosphoethanolaminyl transferase, endoplasmic reticulum | Mem2emgacpail hs r + Pe hs c ⇌ Dag hs c + M LPAREN em RPAREN 3gacpail hs r | endoplasmic reticulum | - | - | -
H2 phosphoethanolaminyl transferase, endoplasmic reticulum | Mgacpail hs r + Pe hs c ⇌ Dag hs c + Emgacpail hs r | endoplasmic reticulum | - | - | -
H3 phosphoethanolaminyl transferase, endoplasmic reticulum | M2gacpail hs r + Pe hs c ⇌ Dag hs c + Memgacpail hs r | endoplasmic reticulum | - | - | -
H4 phosphoethanolaminyl transferase, endoplasmic reticulum | M3gacpail hs r + Pe hs c ⇌ Dag hs c + Em3gacpail hs r | endoplasmic reticulum | - | - | -
H4 phosphoethanolaminyl transferase, endoplasmic reticulum | M3gacpail hs r + Pe hs c ⇌ Dag hs c + M2emgacpail hs r | endoplasmic reticulum | - | - | -
H6 APOS ET2er | Em3gacpail hs r + Pe hs c ⇌ Dag hs c + Emem2gacpail hs r | endoplasmic reticulum | - | - | -
H6 phosphoethanolaminyl transferase, endoplasmic reticulum | M2emgacpail hs r + Pe hs c ⇌ Dag hs c + Em2emgacpail hs r | endoplasmic reticulum | - | - | -
H6 APOS ETer | Em3gacpail hs r + Pe hs c ⇌ Dag hs c + Em2emgacpail hs r | endoplasmic reticulum | - | - | -
H7 phosphoethanolaminyl transferase, endoplasmic reticulum | Em2emgacpail hs r + Pe hs c ⇌ Dag hs c + Gpi hs r | endoplasmic reticulum | - | - | -
H7 APOS ETer | Emem2gacpail hs r + Pe hs c ⇌ Dag hs c + Gpi hs r | endoplasmic reticulum | - | - | -
M4C phosphoethanolaminyl transferase, endoplasmic reticulum | M3emgacpail hs r + Pe hs c ⇌ Dag hs c + Mem2emgacpail hs r | endoplasmic reticulum | - | - | -
M4B transamidase, endoplasmic reticulum | Mem2emgacpail hs r + Pre prot r ⇌ Gpi sig r + Mem2emgacpail prot hs r | endoplasmic reticulum | - | - | -
H7 APOS TAer | Em2emgacpail hs r + Pre prot r ⇌ Em2emgacpail prot hs r + Gpi sig r | endoplasmic reticulum | - | - | -
Glycophosphatidylinositol (GPI) deacylase, endoplasmic reticulum | H2O + Em2emgacpail prot hs r ⇌ H+ + Dem2emgacpail prot hs r + Hexadecanoate (n-C16:0) | endoplasmic reticulum | - | - | -
Glycophosphatidylinositol (GPI) deacylase, endoplasmic reticulum | H2O + Gpi prot hs r ⇌ H+ + Dgpi prot hs r + Hexadecanoate (n-C16:0) | endoplasmic reticulum | - | - | -
H8 transamidase, endoplasmic reticulum | Gpi hs r + Pre prot r ⇌ Gpi prot hs r + Gpi sig r | endoplasmic reticulum | - | - | -
M4A transamidase, endoplasmic reticulum | M LPAREN em RPAREN 3gacpail hs r + Pre prot r ⇌ Gpi sig r + M LPAREN em RPAREN 3gacpail prot hs r | endoplasmic reticulum | - | - | -
Phosphatidylinositol N-acetylglucosaminyltransferase | UDP-N-acetyl-D-glucosamine + Pail hs c ⇌ H+ + UDP + Acgpail hs c | cytosol | - | - | -
N-acetylglucosaminylphosphatidylinositol deacetylase | H2O + Acgpail hs c ⇌ Acetate + Gpail hs c | cytosol | 3.5.1.89 | - | -
Glucosaminylphosphatidyl inositol acetyltransferase | Palmitoyl-CoA (n-C16:0CoA) + Gpail hs c ⇌ Coenzyme A + Gacpail hs c | cytosol | - | - | -

Subsystem: Glycosylphosphatidylinositol (GPI)-anchor biosynthesis